PWY-8427 in an organism or community that the file does not name
Subsystem of DL (cumbof/muODE), a genome-scale metabolic model of an organism or community that the file does not name. It holds 44 reactions and 2 genes.

1. (3R)-3-Hydroxybutanoyl-[acyl-carrier-protein] hydro-lyase, EC 4.2.1.59
   (R)-3-Hydroxybutanoyl-[acyl-carrier protein] -> H2O + But-2-enoyl-[acyl-carrier protein]  (cytosol)

2. 3-hydroxyacyl-[acyl-carrier-protein] dehydratase (n-C4:0), EC 4.2.1.59
   (R)-3-Hydroxyacyl-[acyl-carrier protein] <-> H2O + But-2-enoyl-[acyl-carrier protein]  (cytosol)

3. (3R)-3-Hydroxybutanoyl-[acyl-carrier-protein] hydro-lyase, EC 2.3.1.85, 2.3.1.86
   D-3-Hydroxyhexanoyl-[acp] <-> H2O + (2E)-Hexenoyl-[acp]  (cytosol)
   Genes: CP102280_1_1060 or CP102280_1_2313

4. (3R)-3-Hydroxypalmitoyl-[acyl-carrier-protein] hydro-lyase, EC 2.3.1.85, 2.3.1.86
   R-3-hydroxypalmitoyl-acyl-carrierprotein- <-> H2O + (2E)-Hexadecenoyl-[acp]  (cytosol)
   Genes: CP102280_1_1060 or CP102280_1_2313

5. (3R)-3-Hydroxybutanoyl-[acyl-carrier-protein] hydro-lyase, EC 2.3.1.85, 2.3.1.86
   (R)-3-Hydroxyoctanoyl-[acyl-carrier protein] -> H2O + (2E)-Octenoyl-[acp]  (cytosol)
   Genes: CP102280_1_1060 or CP102280_1_2313

6. (3R)-3-Hydroxypalmitoyl-[acyl-carrier-protein] hydro-lyase, EC 2.3.1.85, 2.3.1.86
   HMA <-> H2O + (2E)-Tetradecenoyl-[acp]  (cytosol)
   Genes: CP102280_1_1060 or CP102280_1_2313

7. (3R)-3-Hydroxypalmitoyl-[acyl-carrier-protein]:NADP+ oxidoreductase, EC 1.1.1.100
   NADP + R-3-hydroxypalmitoyl-acyl-carrierprotein- <-> H+ + NADPH + 3-oxohexadecanoyl-acp  (cytosol)
   Genes: CP102280_1_1060 or CP102280_1_2313

8. (3R)-3-Hydroxyhexanoyl-[acyl-carrier-protein]:NADP+ oxidoreductase, EC 1.1.1.100
   NADP + D-3-Hydroxyhexanoyl-[acp] <-> H+ + NADPH + 3-Oxohexanoyl-[acp]  (cytosol)
   Genes: CP102280_1_1060 or CP102280_1_2313

9. (3R)-3-Hydroxydecanoyl-[acyl-carrier-protein]:NADP+ oxidoreductase, EC 1.1.1.100
   H+ + NADPH + 3-oxodecanoyl-acp -> NADP + (R)-3-Hydroxydecanoyl-[acyl-carrier protein]  (cytosol)
   Genes: CP102280_1_1060 or CP102280_1_2313

10. (3R)-3-Hydroxybutanoyl-[acyl-carrier-protein] hydro-lyase, EC 2.3.1.85, 2.3.1.86
   (R)-3-Hydroxydecanoyl-[acyl-carrier protein] <-> H2O + (2E)-Decenoyl-[acp]  (cytosol)
   Genes: CP102280_1_1060 or CP102280_1_2313

11. (3R)-3-Hydroxybutanoyl-[acyl-carrier protein]:NADP+ oxidoreductase, EC 1.1.1.100
   NADP + (R)-3-Hydroxybutanoyl-[acyl-carrier protein] <-> H+ + NADPH + Acetoacetyl-ACP  (cytosol)
   Genes: CP102280_1_1060 or CP102280_1_2313

12. (3R)-3-Hydroxydodecanoyl-[acyl-carrier-protein]:NADP+ oxidoreductase, EC 1.1.1.100
   NADP + D-3-Hydroxydodecanoyl-[acp] <-> H+ + NADPH + 3-oxododecanoyl-acp  (cytosol)
   Genes: CP102280_1_1060 or CP102280_1_2313

13. (3R)-3-Hydroxyoctanoyl-[acyl-carrier-protein]:NADP+ oxidoreductase, EC 1.1.1.100
   NADP + (R)-3-Hydroxyoctanoyl-[acyl-carrier protein] <-> H+ + NADPH + 3-oxooctanoyl-acp  (cytosol)
   Genes: CP102280_1_1060 or CP102280_1_2313

14. (3R)-3-Hydroxytetradecanoyl-[acyl-carrier-protein]:NADP+ oxidoreductase, EC 1.1.1.100
   NADP + HMA <-> H+ + NADPH + 3-oxotetradecanoyl-acp  (cytosol)
   Genes: CP102280_1_1060 or CP102280_1_2313

15. 4-methyl-3-oxo-hexanoyl-ACP:NADP+ oxidoreductase, EC 1.1.1.100
   H+ + NADPH + 4-methyl-3-oxo-hexanoyl-ACP <-> NADP + 4-methyl-3-hydroxy-hexanoyl-ACP  (cytosol)
   Genes: CP102280_1_2313

16. 6-methyl-3-oxo-octanoyl-ACP:NADP+ oxidoreductase, EC 1.1.1.100
   H+ + NADPH + 6-methyl-3-oxo-octanoyl-ACP <-> NADP + 6-methyl-3-hydroxy-octanoyl-ACP  (cytosol)
   Genes: CP102280_1_2313

17. 8-methyl-3-oxo-decanoyl-ACP:NADP+ oxidoreductase, EC 1.1.1.100
   H+ + NADPH + 8-methyl-3-oxo-decanoyl-ACP <-> NADP + 8-methyl-3-hydroxy-decanoyl-ACP  (cytosol)
   Genes: CP102280_1_2313

18. 10-methyl-3-oxo-dodecanoyl-ACP:NADP+ oxidoreductase, EC 1.1.1.100
   H+ + NADPH + 10-methyl-3-oxo-dodecanoyl-ACP <-> NADP + 10-methyl-3-hydroxy-dodecanoyl-ACP  (cytosol)
   Genes: CP102280_1_2313

19. 12-methyl-3-oxo-tetra-decanoyl-ACP:NADP+ oxidoreductase, EC 1.1.1.100
   H+ + NADPH + 12-methyl-3-oxo-tetra-decanoyl-ACP <-> NADP + 12-methyl-3-hydroxy-tetra-decanoyl-ACP  (cytosol)
   Genes: CP102280_1_2313

20. 14-methyl-3-oxo-hexa-decanoyl-ACP:NADP+ oxidoreductase, EC 1.1.1.100
   H+ + NADPH + 14-methyl-3-oxo-hexa-decanoyl-ACP <-> NADP + 14-methyl-3-hydroxy-hexa-decanoyl-ACP  (cytosol)
   Genes: CP102280_1_2313

21. 5-methyl-3-oxo-hexanoyl-ACP:NADP+ oxidoreductase, EC 1.1.1.100
   H+ + NADPH + 5-methyl-3-oxo-hexanoyl-ACP <-> NADP + 5-methyl-3-hydroxy-hexanoyl-ACP  (cytosol)
   Genes: CP102280_1_2313

22. 7-methyl-3-oxo-octanoyl-ACP:NADP+ oxidoreductase, EC 1.1.1.100
   H+ + NADPH + 7-methyl-3-oxo-octanoyl-ACP <-> NADP + 7-methyl-3-hydroxy-octanoyl-ACP  (cytosol)
   Genes: CP102280_1_2313

23. 9-methyl-3-oxo-decanoyl-ACP:NADP+ oxidoreductase, EC 1.1.1.100
   H+ + NADPH + 9-methyl-3-oxo-decanoyl-ACP <-> NADP + 9-methyl-3-hydroxy-decanoyl-ACP  (cytosol)
   Genes: CP102280_1_2313

24. 11-methyl-3-oxo-dodecanoyl-ACP:NADP+ oxidoreductase, EC 1.1.1.100
   H+ + NADPH + 11-methyl-3-oxo-dodecanoyl-ACP <-> NADP + 11-methyl-3-hydroxy-dodecanoyl-ACP  (cytosol)
   Genes: CP102280_1_2313

25. 13-methyl-3-oxo-tetra-decanoyl-ACP:NADP+ oxidoreductase, EC 1.1.1.100
   H+ + NADPH + 13-methyl-3-oxo-tetra-decanoyl-ACP <-> NADP + 13-methyl-3-hydroxy-tetra-decanoyl-ACP  (cytosol)
   Genes: CP102280_1_2313

26. 15-methyl-3-oxo-hexa-decanoyl-ACP:NADP+ oxidoreductase, EC 1.1.1.100
   H+ + NADPH + 15-methyl-3-oxo-hexa-decanoyl-ACP <-> NADP + 15-methyl-3-hydroxy-hexa-decanoyl-ACP  (cytosol)
   Genes: CP102280_1_2313

27. 4-methyl-3-oxo-pentanoyl-ACP:NADP+ oxidoreductase, EC 1.1.1.100
   H+ + NADPH + 4-methyl-3-oxo-pentanoyl-ACP <-> NADP + 4-methyl-3-hydroxy-pentanoyl-ACP  (cytosol)
   Genes: CP102280_1_2313

28. 6-methyl-3-oxo-heptanoyl-ACP:NADP+ oxidoreductase, EC 1.1.1.100
   H+ + NADPH + 6-methyl-3-oxo-heptanoyl-ACP <-> NADP + 6-methyl-3-hydroxy-heptanoyl-ACP  (cytosol)
   Genes: CP102280_1_2313

29. 8-methyl-3-oxo-nonanoyl-ACP:NADP+ oxidoreductase, EC 1.1.1.100
   H+ + NADPH + 8-methyl-3-oxo-nonanoyl-ACP <-> NADP + 8-methyl-3-hydroxy-nonanoyl-ACP  (cytosol)
   Genes: CP102280_1_2313

30. 10-methyl-3-oxo-undecanoyl-ACP:NADP+ oxidoreductase, EC 1.1.1.100
   H+ + NADPH + 10-methyl-3-oxo-undecanoyl-ACP <-> NADP + 10-methyl-3-hydroxy-undecanoyl-ACP  (cytosol)
   Genes: CP102280_1_2313

31. 12-methyl-3-oxo-tridecanoyl-ACP:NADP+ oxidoreductase, EC 1.1.1.100
   H+ + NADPH + 12-methyl-3-oxo-tridecanoyl-ACP <-> NADP + 12-methyl-3-hydroxy-tridecanoyl-ACP  (cytosol)
   Genes: CP102280_1_2313

32. 14-methyl-3-oxo-pentadecanoyl-ACP:NADP+ oxidoreductase, EC 1.1.1.100
   H+ + NADPH + 14-methyl-3-oxo-pentadecanoyl-ACP <-> NADP + 14-methyl-3-hydroxy-pentadecanoyl-ACP  (cytosol)
   Genes: CP102280_1_2313

33. 3-Hydroxyoctodecanoyl-ACP:NADP+ oxidoreductase, EC 1.1.1.100
   H+ + NADPH + 3-Oxooctodecanoyl-ACP <-> NADP + 3-Hydroxyoctodecanoyl-ACP  (cytosol)
   Genes: CP102280_1_2313

34. (3R)-3-Hydroxypalmitoyl-[acyl-carrier protein] hydro-lyase, EC 4.2.1.59
   R-3-hydroxypalmitoyl-acyl-carrierprotein- <-> H2O + 2-Hexadecenoyl-[acyl-carrier protein]  (cytosol)

35. 3-oxoacyl-[acyl-carrier-protein] reductase (n-C12:1), EC 1.1.1.100
   H+ + NADPH + 3-oxo-cis-dodec-5-enoyl-[acyl-carrier protein] <-> NADP + (R)-3-hydroxy-cis-dodec-5-enoyl-[acyl-carrier protein]  (cytosol)
   Genes: CP102280_1_2313

36. 3-hydroxyacyl-[acyl-carrier-protein] dehydratase (n-C12:1), EC 4.2.1.59
   (R)-3-hydroxy-cis-dodec-5-enoyl-[acyl-carrier protein] -> H2O + trans-3-cis-5-dodecenoyl-[acyl-carrier protein]  (cytosol)

37. 3-oxoacyl-[acyl-carrier-protein] reductase (n-C14:1), EC 1.1.1.100
   H+ + NADPH + 3-oxo-cis-myristol-7-eoyl-[acyl-carrier protein] <-> NADP + (R)-3-hydroxy-cis-myristol-7-eoyl-[acyl-carrier protein]  (cytosol)
   Genes: CP102280_1_2313

38. 3-hydroxyacyl-[acyl-carrier-protein] dehydratase (n-C14:1), EC 4.2.1.59
   (R)-3-hydroxy-cis-myristol-7-eoyl-[acyl-carrier protein] -> H2O + trans-3-cis-7-myristoleoyl-[acyl-carrier protein]  (cytosol)

39. 3-oxoacyl-[acyl-carrier-protein] reductase (n-C16:1), EC 1.1.1.100
   H+ + NADPH + 3-oxo-cis-palm-9-eoyl-[acyl-carrier protein] <-> NADP + (R)-3-hydroxy-cis-palm-9-eoyl-[acyl-carrier protein]  (cytosol)
   Genes: CP102280_1_2313

40. 3-hydroxyacyl-[acyl-carrier-protein] dehydratase (n-C16:1), EC 4.2.1.59
   (R)-3-hydroxy-cis-palm-9-eoyl-[acyl-carrier protein] -> H2O + trans-3-cis-9-palmitoleoyl-[acyl-carrier protein]  (cytosol)

41. 3-oxoacyl-[acyl-carrier-protein] reductase (n-C18:0), EC 1.1.1.100
   H+ + NADPH + 3-Oxooctadecanoyl-[acyl-carrier protein] <-> NADP + R-3-Hydroxyoctadecanoyl-acyl-carrierprotein-  (cytosol)
   Genes: CP102280_1_2313

42. 3-hydroxyacyl-[acyl-carrier-protein] dehydratase (n-C18:0), EC 4.2.1.59
   R-3-Hydroxyoctadecanoyl-acyl-carrierprotein- -> H2O + trans-octadec-2-enoyl-[acyl-carrier protein]  (cytosol)

43. 3-oxoacyl-[acyl-carrier-protein] reductase (n-C18:1), EC 1.1.1.100
   H+ + NADPH + 3-oxo-cis-vacc-11-enoyl-[acyl-carrier protein] <-> NADP + (R)-3-hydroxy-cis-vacc-11-enoyl-[acyl-carrier protein]  (cytosol)
   Genes: CP102280_1_2313

44. 3-hydroxyacyl-[acyl-carrier-protein] dehydratase (n-C18:1), EC 4.2.1.59
   (R)-3-hydroxy-cis-vacc-11-enoyl-[acyl-carrier protein] -> H2O + trans-3-cis-11-vacceoyl-[acyl-carrier protein]  (cytosol)

Genes: CP102280_1_1060, CP102280_1_2313